Folate biosynthesis in Haemophilus influenzae Rd KW20
Subsystem of Haemophilus influenzae Rd KW20 (ModelSEED/ProjectNotebooks), a genome-scale metabolic model of Haemophilus influenzae Rd KW20. It holds 15 reactions and 10 genes.
The model file names no subsystems; reactions are grouped by the subsystem or pathway that their identifiers have in BiGG, VMH, KEGG or MetaCyc, so a group may be only a fragment of its pathway.

reaction | equation | compartment | EC | gene rule | PMID
GTP 7,8-8,9-dihydrolase | H2O + GTP => Formamidopyrimidine nucleoside triphosphate | cytosol | 3.5.4.16 | peg_1381 | -
Formamidopyrimidine nucleoside triphosphate 7,8-8,9-dihydrolase | H2O + Formamidopyrimidine nucleoside triphosphate <=> 2,5-Diaminopyrimidine nucleoside triphosphate + H+ + Formate | cytosol | 3.5.4.16 | peg_1381 | -
GTP 7,8-8,9-dihydrolase | 2,5-Diaminopyrimidine nucleoside triphosphate <=> 2,5-Diamino-6-(5'-triphosphoryl-3',4'-trihydroxy-2'-oxopentyl)- amino-4-oxopyrimidine | cytosol | 3.5.4.16 | peg_1381 | -
2-Amino-4-hydroxy-6-(erythro-1,2,3-trihydroxypropyl) | 2,5-Diamino-6-(5'-triphosphoryl-3',4'-trihydroxy-2'-oxopentyl)- amino-4-oxopyrimidine => 7,8-Dihydroneopterin 3'-triphosphate + H2O | cytosol | 3.5.4.16 | peg_1381 | -
2-Amino-4-hydroxy-6-(erythro-1,2,3-trihydroxypropyl) | 7,8-Dihydroneopterin 3'-triphosphate + 3 H2O => Dihydroneopterin + 3 Phosphate + 3 H+ | cytosol | 3.1.3.1 | GAP | -
2-Amino-4-hydroxy-6-(D-erythro-1,2,3-trihydroxypropyl)-7,8- | Dihydroneopterin <=> Glycolaldehyde + 6-hydroxymethyl dihydropterin | cytosol | 4.1.2.25 | peg_250 | -
ATP:2-amino-4-hydroxy-6-hydroxymethyl-7,8-dihydropteridine | ATP + 6-hydroxymethyl dihydropterin <=> 2-Amino-4-hydroxy-6-hydroxymethyl-7-8-dihydropteridinediphosphate + AMP | cytosol | 2.7.6.3 | peg_63 | -
2-Amino-4-hydroxy-6-hydroxymethyl-7,8-dihydropteridine- | 2-Amino-4-hydroxy-6-hydroxymethyl-7-8-dihydropteridinediphosphate + ABEE => Dihydropteroate + PPi | cytosol | 2.5.1.15 | peg_1396 or peg_1272 | -
7,8-dihydropteroate:L-glutamate ligase (ADP-forming) | Dihydropteroate + ATP + L-Glutamate => Dihydrofolate + Phosphate + H+ + ADP | cytosol | 6.3.2.12, 6.3.2.17 | peg_1206 | -
2-Amino-4-hydroxy-6-hydroxymethyl-7,8-dihydropteridine:4- | ABEE + 6-hydroxymethyl dihydropterin <=> Dihydropteroate + H2O | cytosol | 2.5.1.15 | peg_1396 or peg_1272 | -
chorismate:L-glutamine aminotransferase | Chorismate + L-Glutamine <=> ADC + L-Glutamate | cytosol | 2.6.1.85 | peg_1122 or peg_1324 | -
Tetrahydrofolate:L-glutamate gamma-ligase (ADP-forming) | Tetrahydrofolate + ATP + L-Glutamate => THF-L-glutamate + Phosphate + H+ + ADP | cytosol | 6.3.2.17 | peg_1206 | -
4-amino-4-deoxychorismate pyruvate-lyase | ADC => ABEE + H+ + Pyruvate | cytosol | 4.1.3.38 | GAP | -
NADH:6,7-dihydropteridine oxidoreductase | NADH + H+ + Dihydrobiopterin <=> NAD + Tetrahydrobiopterin | cytosol | 1.5.1.34, 1.6.99.7 | peg_1220 | -
NADPH:6,7-dihydropteridine oxidoreductase | NADPH + H+ + Dihydrobiopterin <=> Tetrahydrobiopterin + NADP | cytosol | 1.5.1.34 | peg_1220 | -